C_beijerinckii_791 (DriesClose/Validation-PaRMMoSaHN): ceramide degradation by alpha-oxidation
Organism: an organism or community that the file does not name
57 reactions and 6 genes.

1. 2,5-dioxopentanoate:NADP+ 5-oxidoreductase, EC 1.2.1.26
   H2O + NADP + 2,5-Dioxopentanoate ⇌ 2 H+ + 2-Oxoglutarate + NADPH  (cytosol)
   Genes: HFBJIN_04055 or HFBJIN_10130 or HFBJIN_11770 or HFBJIN_13430 or HFBJIN_25270

2. Formyl-CoA hydrolase, EC 3.1.2.10
   H2O + Formyl-CoA → 2 H+ + CoA + Formate  (cytosol)

3. Acetaldehyde:NAD+ oxidoreductase, EC 1.2.1.5
   H2O + NAD + Acetaldehyde → 2 H+ + NADH + Acetate  (cytosol)
   Genes: HFBJIN_04055 or HFBJIN_10130 or HFBJIN_11770 or HFBJIN_13430 or HFBJIN_25270

4. 3-aminopropanal:NAD+ oxidoreductase, EC 1.2.1.5
   2 H+ + NADH + beta-Alanine ⇌ H2O + NAD + 3-Aminopropanal  (cytosol)
   Genes: HFBJIN_04055 or HFBJIN_10130 or HFBJIN_11770 or HFBJIN_13430 or HFBJIN_25270

5. Butanoate:CoA ligase (AMP-forming), EC 6.2.1.3
   ATP + CoA + Butyrate → PPi + H+ + AMP + Butyryl-CoA  (cytosol)
   Genes: HFBJIN_10905

6. Palmitate:CoA ligase (AMP-forming), EC 6.2.1.3
   ATP + CoA + Palmitate → PPi + H+ + AMP + Palmitoyl-CoA  (cytosol)
   Genes: HFBJIN_10905

7. D-Glyceraldehyde:NAD+ oxidoreductase, EC 1.2.1.3, 1.1.1.70
   H2O + NAD + D-Glyceraldehyde → 2 H+ + NADH + Glycerate  (cytosol)
   Genes: HFBJIN_04055 or HFBJIN_10130 or HFBJIN_11770 or HFBJIN_13430 or HFBJIN_25270

8. 4-Aminobutyraldehyde:NAD+ oxidoreductase, EC 1.2.1.3, 1.1.1.70
   H2O + NADP + 4-Aminobutanal → 2 H+ + NADPH + GABA  (cytosol)
   Genes: HFBJIN_04055 or HFBJIN_10130 or HFBJIN_11770 or HFBJIN_13430 or HFBJIN_25270

9. 4-aminobutanal:NAD+ 1-oxidoreductase, EC 1.2.1.19, 1.5.1.35
   H2O + NAD + 4-Aminobutanal → 2 H+ + NADH + GABA  (cytosol)
   Genes: HFBJIN_04055 or HFBJIN_10130 or HFBJIN_11770 or HFBJIN_13430 or HFBJIN_25270

10. Indole-3-acetaldehyde:NAD+ oxidoreductase, EC 1.2.1.3, 1.1.1.70
   H2O + NAD + Indoleacetaldehyde ⇌ 2 H+ + NADH + Indoleacetate  (cytosol)
   Genes: HFBJIN_04055 or HFBJIN_10130 or HFBJIN_11770 or HFBJIN_13430 or HFBJIN_25270

11. 2-Propyn-1-al:NAD+ oxidoreductase, EC 1.2.1.3, 1.1.1.70
   H2O + NAD + 2-Propyn-1-al ⇌ 2 H+ + NADH + Propynoate  (cytosol)
   Genes: HFBJIN_04055 or HFBJIN_10130 or HFBJIN_11770 or HFBJIN_13430 or HFBJIN_25270

12. D-Glucuronolactone:NAD+ oxidoreductase, EC 1.2.1.3, 1.1.1.70
   2 H2O + NAD + Glucurone → 3 H+ + NADH + D-Glucarate  (cytosol)
   Genes: HFBJIN_04055 or HFBJIN_10130 or HFBJIN_11770 or HFBJIN_13430 or HFBJIN_25270

13. 4-Trimethylammoniobutanal:NAD+ 1-oxidoreductase, EC 1.2.1.47
   H2O + NAD + 4-Trimethylammoniobutanal ⇌ 2 H+ + NADH + gamma-butyrobetaine  (cytosol)
   Genes: HFBJIN_04055 or HFBJIN_10130 or HFBJIN_11770 or HFBJIN_13430 or HFBJIN_25270

14. 3,4-Dihydroxyphenylacetaldehyde:NAD+ oxidoreductase, EC 1.2.1.29
   H2O + NAD + Protocatechuatealdehyde ⇌ 2 H+ + NADH + Homoprotocatechuate  (cytosol)
   Genes: HFBJIN_04055 or HFBJIN_10130 or HFBJIN_11770 or HFBJIN_13430 or HFBJIN_25270

15. (S)-Methylmalonate semialdehyde:NAD+ oxidoreductase, EC 1.2.1.3, 1.1.1.70
   H2O + NAD + 3-Oxo-2-methylpropanoate ⇌ 2 H+ + NADH + Methylmalonate  (cytosol)
   Genes: HFBJIN_04055 or HFBJIN_10130 or HFBJIN_11770 or HFBJIN_13430 or HFBJIN_25270

16. Imidazole acetaldehyde:NAD+ oxidoreductase, EC 1.2.1.3, 1.1.1.70
   H2O + NAD + Imidazole acetaldehyde ⇌ 2 H+ + NADH + 4-Imidazoleacetate  (cytosol)
   Genes: HFBJIN_04055 or HFBJIN_10130 or HFBJIN_11770 or HFBJIN_13430 or HFBJIN_25270

17. 3alpha,7alpha-Dihydroxy-5beta-cholestan-26-al:NAD+ oxidoreductase, EC 1.2.1.3, 1.1.1.70
   H2O + NAD + 3alpha,7alpha-Dihydroxy-5beta-cholestan-26-al ⇌ 2 H+ + NADH + 3alpha,7alpha-Dihydroxy-5beta-cholestanate  (cytosol)
   Genes: HFBJIN_04055 or HFBJIN_10130 or HFBJIN_11770 or HFBJIN_13430 or HFBJIN_25270

18. 3,4-Dihydroxymandelaldehyde:NAD+ oxidoreductase, EC 1.2.1.5
   H2O + NAD + 3,4-Dihydroxymandelaldehyde ⇌ 2 H+ + NADH + Dihydroxymandelic acid  (cytosol)
   Genes: HFBJIN_04055 or HFBJIN_10130 or HFBJIN_11770 or HFBJIN_13430 or HFBJIN_25270

19. 3-Methoxy-4-hydroxyphenylglycolaldehyde:NAD+ oxidoreductase, EC 1.2.1.5
   H2O + NAD + 3-Methoxy-4-hydroxyphenylglycolaldehyde ⇌ 2 H+ + NADH + Vanillylmandelic acid  (cytosol)
   Genes: HFBJIN_04055 or HFBJIN_10130 or HFBJIN_11770 or HFBJIN_13430 or HFBJIN_25270

20. 5-Hydroxyindoleacetaldehyde:NAD+ oxidoreductase, EC 1.2.1.3, 1.1.1.70
   H2O + NAD + 5-Hydroxyindoleacetaldehyde ⇌ 2 H+ + NADH + 5-Hydroxyindoleacetate  (cytosol)
   Genes: HFBJIN_04055 or HFBJIN_10130 or HFBJIN_11770 or HFBJIN_13430 or HFBJIN_25270

21. N4-Acetylaminobutanal:NAD+ oxidoreductase, EC 1.2.1.3, 1.1.1.70
   H2O + NAD + N4-Acetylaminobutanal ⇌ 2 H+ + NADH + 4-Acetamidobutanoate  (cytosol)
   Genes: HFBJIN_04055 or HFBJIN_10130 or HFBJIN_11770 or HFBJIN_13430 or HFBJIN_25270

22. Chloroacetaldehyde:NAD+ oxidoreductase, EC 1.2.1.3, 1.1.1.70
   H2O + NAD + 2-Chloroethanal ⇌ 2 H+ + NADH + Chloroacetic acid  (cytosol)
   Genes: HFBJIN_04055 or HFBJIN_10130 or HFBJIN_11770 or HFBJIN_13430 or HFBJIN_25270

23. Aldehyde:NAD+ oxidoreductase, EC 1.2.1.3, 1.1.1.70
   H2O + NAD + Perillaldehyde ⇌ 2 H+ + NADH + Perillic acid  (cytosol)
   Genes: HFBJIN_04055 or HFBJIN_10130 or HFBJIN_11770 or HFBJIN_13430 or HFBJIN_25270

24. FACOAL140(ISO), EC 6.2.1.3
   ATP + CoA + fa1 → PPi + AMP + fa1coa  (cytosol)
   Genes: HFBJIN_10905

25. FACOAL150(anteiso), EC 6.2.1.3
   ATP + CoA + fa4 → PPi + AMP + fa4coa  (cytosol)
   Genes: HFBJIN_10905

26. FACOAL150(ISO), EC 6.2.1.3
   ATP + CoA + fa3 → PPi + AMP + fa3coa  (cytosol)
   Genes: HFBJIN_10905

27. FACOAL160(ISO), EC 6.2.1.3
   ATP + CoA + fa6 → PPi + AMP + fa6coa  (cytosol)
   Genes: HFBJIN_10905

28. FACOAL170(anteiso), EC 6.2.1.3
   ATP + CoA + fa12 → PPi + AMP + fa12coa  (cytosol)
   Genes: HFBJIN_10905

29. FACOAL170(ISO), EC 6.2.1.3
   ATP + CoA + fa11 → PPi + AMP + fa11coa  (cytosol)
   Genes: HFBJIN_10905

30. acyl-coenzyme A ligase, EC 6.2.1.3
   ATP + CoA + Myristic acid → PPi + H+ + AMP + Myristoyl-CoA  (cytosol)
   Genes: HFBJIN_10905

31. fatty-acid-CoA ligase (decanoate transport via vectoral Co-A coupling), EC 6.2.1.3
   ATP [cytosol] + CoA [cytosol] + H+ [extracellular space] + Decanoate [extracellular space] → PPi [cytosol] + 2 H+ [cytosol] + AMP [cytosol] + Decanoyl-CoA [cytosol]
   Genes: HFBJIN_10905

32. fatty-acid-CoA ligase (dodecanoate transport via vectoral Co-A coupling), EC 6.2.1.3
   ATP [cytosol] + CoA [cytosol] + H+ [extracellular space] + ddca [extracellular space] → PPi [cytosol] + 2 H+ [cytosol] + AMP [cytosol] + Lauroyl-CoA [cytosol]
   Genes: HFBJIN_10905

33. fatty-acid-CoA ligase (tetradecanoate transport via vectoral Co-A coupling), EC 6.2.1.3
   ATP [cytosol] + CoA [cytosol] + H+ [extracellular space] + Myristic acid [extracellular space] → PPi [cytosol] + 2 H+ [cytosol] + AMP [cytosol] + Myristoyl-CoA [cytosol]
   Genes: HFBJIN_10905

34. fatty-acid-CoA ligase (tetradecenoate transport via vectoral Co-A coupling), EC 6.2.1.3
   ATP [cytosol] + CoA [cytosol] + H+ [extracellular space] + tetradecenoate [extracellular space] → PPi [cytosol] + H+ [cytosol] + AMP [cytosol] + Tetradecenoyl-CoA [cytosol]
   Genes: HFBJIN_10905

35. fatty-acid-CoA ligase (hexadecanoate transport via vectoral Co-A coupling), EC 6.2.1.3
   ATP [cytosol] + CoA [cytosol] + H+ [extracellular space] + Palmitate [extracellular space] → PPi [cytosol] + 2 H+ [cytosol] + AMP [cytosol] + Palmitoyl-CoA [cytosol]
   Genes: HFBJIN_10905

36. fatty-acid-CoA ligase (hexadecenoate transport via vectoral Co-A coupling), EC 6.2.1.3
   ATP [cytosol] + CoA [cytosol] + H+ [extracellular space] + hexadecenoate [extracellular space] → PPi [cytosol] + H+ [cytosol] + AMP [cytosol] + Hexadecenoyl-CoA [cytosol]
   Genes: HFBJIN_10905

37. fatty-acid-CoA ligase (octadecanoate transport via vectoral Co-A coupling), EC 6.2.1.3
   ATP [cytosol] + CoA [cytosol] + H+ [extracellular space] + ocdca [extracellular space] → PPi [cytosol] + 2 H+ [cytosol] + AMP [cytosol] + strcoa [cytosol]
   Genes: HFBJIN_10905

38. fatty-acid-CoA ligase (octadecenoate transport via vectoral Co-A coupling), EC 6.2.1.3
   ATP [cytosol] + CoA [cytosol] + H+ [extracellular space] + octadecenoate [extracellular space] → PPi [cytosol] + H+ [cytosol] + AMP [cytosol] + Octadecenoyl-CoA [cytosol]
   Genes: HFBJIN_10905

39. fatty-acid-CoA ligase (hexanoate transport via vectoral Co-A coupling), EC 6.2.1.3
   ATP [cytosol] + CoA [cytosol] + H+ [extracellular space] + Hexanoate [extracellular space] → PPi [cytosol] + 2 H+ [cytosol] + AMP [cytosol] + Hexanoyl-CoA [cytosol]
   Genes: HFBJIN_10905

40. fatty-acid-CoA ligase (octanoate transport via vectoral Co-A coupling), EC 6.2.1.3
   ATP [cytosol] + CoA [cytosol] + H+ [extracellular space] + octanoate [extracellular space] → PPi [cytosol] + 2 H+ [cytosol] + AMP [cytosol] + Octanoyl-CoA [cytosol]
   Genes: HFBJIN_10905

41. fatty-acid--CoA ligase (octadecynoate), EC 6.2.1.3
   ATP + CoA + octadecynoate → PPi + AMP + Octadecynoyl-CoA  (cytosol)
   Genes: HFBJIN_10905

42. acyl-coenzyme A ligase, EC 6.2.1.3
   ATP + CoA + ocdca → PPi + H+ + AMP + strcoa  (cytosol)
   Genes: HFBJIN_10905

43. acyl-coenzyme A ligase, EC 6.2.1.3
   ATP + CoA + ddca → PPi + H+ + AMP + Lauroyl-CoA  (cytosol)
   Genes: HFBJIN_10905

44. fatty-acid--CoA ligase (decanoate), peroxisomal, EC 6.2.1.3
   ATP + CoA + Decanoate → PPi + H+ + AMP + Decanoyl-CoA  (cytosol)
   Genes: HFBJIN_10905

45. 1-octanal dehydrogenase (NAD+), EC 1.2.1.3, 1.1.1.70
   H2O + NAD + octanal ⇌ 2 H+ + NADH + octanoate  (cytosol)
   Genes: HFBJIN_04055 or HFBJIN_10130 or HFBJIN_11770 or HFBJIN_13430 or HFBJIN_25270

46. octanoyl-CoA ligase, EC 6.2.1.3
   ATP + CoA + octanoate → PPi + H+ + AMP + Octanoyl-CoA  (cytosol)
   Genes: HFBJIN_10905

47. fatty aldehyde dehydrogenase, EC 1.2.1.3, 1.1.1.70
   H2O + NAD + 1-Octanal ⇌ 2 H+ + NADH + octanoate  (cytosol)
   Genes: HFBJIN_04055 or HFBJIN_10130 or HFBJIN_11770 or HFBJIN_13430 or HFBJIN_25270

48. fatty-acid--CoA ligase (Iso-C16:1), EC 6.2.1.3
   ATP + CoA + Fatty acid (Iso-C16:1) ⇌ PPi + H+ + AMP + Iso-C16:1 CoA  (cytosol)
   Genes: HFBJIN_10905

49. fatty-acid--CoA ligase (anteiso-C17:1), EC 6.2.1.3
   ATP + CoA + Fatty acid (Anteiso-C17:1) ⇌ PPi + H+ + AMP + Anteiso-C17:1 CoA  (cytosol)
   Genes: HFBJIN_10905

50. fatty-acid--CoA ligase (Iso-C17:1), EC 6.2.1.3
   ATP + CoA + Fatty acid (Iso-C17:1) ⇌ PPi + H+ + AMP + Iso-C17:1 CoA  (cytosol)
   Genes: HFBJIN_10905

51. fatty-acid--CoA ligase (Iso-C14:0), EC 6.2.1.3
   ATP + CoA + fa1 → PPi + AMP + Iso-C14:0 CoA  (cytosol)
   Genes: HFBJIN_10905

52. fatty-acid--CoA ligase (anteiso-C15:0), EC 6.2.1.3
   ATP + CoA + fa4 → PPi + AMP + Anteiso-C15:0 CoA  (cytosol)
   Genes: HFBJIN_10905

53. fatty-acid--CoA ligase (Iso-C15:0), EC 6.2.1.3
   ATP + CoA + fa3 → PPi + AMP + Iso-C15:0 CoA  (cytosol)
   Genes: HFBJIN_10905

54. fatty-acid--CoA ligase (Iso-C16:0), EC 6.2.1.3
   ATP + CoA + fa6 → PPi + AMP + Iso-C16:0 CoA  (cytosol)
   Genes: HFBJIN_10905

55. fatty-acid--CoA ligase (Iso-C17:0), EC 6.2.1.3
   ATP + CoA + fa11 → PPi + AMP + Iso-C17:0 CoA  (cytosol)
   Genes: HFBJIN_10905

56. acyl coa transferase (c18:1(c9)), EC 6.2.1.3
   ATP + CoA + Oleate → PPi + H+ + AMP + cis-octadec-9-enoyl-coa  (cytosol)
   Genes: HFBJIN_10905

57. 3-Butyn-1-al:NAD+ oxidoreductase, EC 1.2.1.3, 1.1.1.70
   H2O + NAD + 3-Butyn-1-al ⇌ 2 H+ + NADH + 3-Butynoate  (cytosol)
   Genes: HFBJIN_04055 or HFBJIN_10130 or HFBJIN_11770 or HFBJIN_13430 or HFBJIN_25270